One subsystem of O_786 (SysBioChalmers/EnzymeConstrained_humanModels), a genome-scale metabolic model of Homo sapiens: 17 reactions and 12 genes.

1. HMR_4500, EC 2.7.8.-
   apo-[ACP] + CoA -> [ACP] + H+ + PAP  (cytosol)
   Genes: AASDHPPT
   Evidence: PMID 12815048, 4561013

2. HMR_4715, EC 2.7.1.33, 2.7.1.34
   ATP + pantetheine -> ADP + H+ + phosphopantetheine  (mitochondria)
   Genes: PANK3 or PANK2 or PANK1 or PANK4
   Evidence: PMID 13163064, 15105273, 15659606

3. HMR_4734, EC 2.7.7.3
   ATP + H+ + phosphopantetheine -> dephospho-CoA + PPi  (mitochondria)
   Genes: COASY
   Evidence: PMID 11923312, 11994049, 13163064, 15893380

4. HMR_4058, EC 2.7.1.24
   ATP + dephospho-CoA -> ADP + CoA + H+  (mitochondria)
   Genes: COASY
   Evidence: PMID 11923312, 11994049, 13163064, 15893380

5. HMR_4731, EC 2.7.1.33
   (R)-4-phosphopantothenoyl-cysteine + ADP + H+ <-> ATP + N-pantothenoylcysteine  (mitochondria)
   Genes: PANK3 or PANK2 or PANK1 or PANK4
   Evidence: PMID 10625688, 13630913, 15105273, 15659606, 16040613

6. HMR_4733, EC 4.1.1.36
   (R)-4-phosphopantothenoyl-cysteine + H+ -> CO2 + phosphopantetheine  (mitochondria)
   Genes: PPCDC
   Evidence: PMID 11923312, 13630913, 15893380, 4459135, 6061681

7. HMR_7731, EC 3.1.3.2
   CoA + H2O -> dephospho-CoA + Pi  (lysosome)
   Genes: ACP2

8. HMR_3871, EC 2.7.1.24
   ATP + dephospho-CoA -> ADP + CoA + H+  (cytosol)
   Genes: COASY
   Evidence: PMID 11923312, 11994049, 13163064, 15893380

9. HMR_4714, EC 2.7.1.33, 2.7.1.34
   ATP + pantetheine -> ADP + H+ + phosphopantetheine  (cytosol)
   Genes: PANK3 or PANK2 or PANK1 or PANK4
   Evidence: PMID 13163064, 15105273, 15659606

10. HMR_4727, EC 2.7.7.3
   ATP + H+ + phosphopantetheine <-> dephospho-CoA + PPi  (cytosol)
   Genes: COASY
   Evidence: PMID 11923312, 11994049, 13163064, 15893380

11. HMR_4732, EC 3.6.1.9
   dephospho-CoA + H2O -> AMP + 2 H+ + phosphopantetheine  (cytosol)
   Genes: ENPP1
   Evidence: PMID 11579996, 11946484

12. HMR_4716, EC 4.1.1.30
   H+ + N-pantothenoylcysteine -> CO2 + pantetheine  (cytosol)
   Genes: GCDH
   Evidence: PMID 13163064

13. HMR_4717, EC 3.5.1.92
   H2O + pantetheine <-> cysteamine + pantothenate  (cytosol)
   Genes: VNN1
   Evidence: PMID 13163064

14. HMR_4718, EC 2.7.1.33
   ATP + pantothenate -> ADP + D-4-phosphopantothenate + H+  (cytosol)
   Genes: PANK3 or PANK2 or PANK1 or PANK4
   Evidence: PMID 10625688, 11923312, 13630913, 15105273, 15659606, 15893380, 16040613, 17242360, 2995137, 2999132, 4337331, 7084227

15. HMR_4723, EC 6.3.2.5
   CTP + cysteine + D-4-phosphopantothenate -> (R)-4-phosphopantothenoyl-cysteine + CMP + H+ + PPi  (cytosol)
   Genes: PPCS
   Evidence: PMID 11923312, 12906824, 15893380

16. HMR_4725, EC 4.1.1.36
   (R)-4-phosphopantothenoyl-cysteine + H+ -> CO2 + phosphopantetheine  (cytosol)
   Genes: PPCDC
   Evidence: PMID 11923312, 13630913, 15893380, 4459135, 6061681

17. HMR_4730, EC 2.7.1.33
   (R)-4-phosphopantothenoyl-cysteine + ADP + H+ <-> ATP + N-pantothenoylcysteine  (cytosol)
   Genes: PANK3 or PANK2 or PANK1 or PANK4
   Evidence: PMID 10625688, 13630913, 15105273, 15659606, 16040613

Genes: COASY, AASDHPPT, PANK3, PANK2, PANK1, PANK4, GCDH, VNN1, PPCS, PPCDC, ENPP1, ACP2

Subsystem: Pantothenate and CoA biosynthesis